Alanine, aspartate and glutamate metabolism - Bacillus sp. DU-106
KEGG pathway bacd00250
Organism: Bacillus sp. DU-106 (Prokaryotes > Bacteria > Bacilli > Bacillus)
Derived from the reference map by orthology, which does not show that the pathway is active here.
Only part of this genome's gene assignments is listed here.
Class: Metabolism > Amino acid metabolism

## Reactions
L-Glutamate => L-Glutamine. ATP + L-Glutamate + Ammonia <=> ADP + Orthophosphate + L-Glutamine (R00253, EC 6.3.1.2). Catalysed by glutamine synthetase: glnA (C3Y97_19230).
L-Glutamine => Ammonia + L-Glutamate. L-Glutamine + H2O <=> L-Glutamate + Ammonia (R00256, EC 3.5.1.2). Catalysed by glutaminase: glsA (C3Y97_02565), glsA (C3Y97_15725).
L-Glutamine => D-Glucosamine 6-phosphate. L-Glutamine + D-Fructose 6-phosphate <=> L-Glutamate + D-Glucosamine 6-phosphate (R00768, EC 2.6.1.16). Catalysed by glutamine---fructose-6-phosphate transaminase (isomerizing): glmS (C3Y97_00980).
L-Aspartate => Fumarate. L-Aspartate <=> Fumarate + Ammonia (R00490, EC 4.3.1.1). Catalysed by aspartate ammonia-lyase: aspA (C3Y97_03230), aspA (C3Y97_08950), aspA (C3Y97_15590).
L-Aspartate <=> L-Asparagine. ATP + L-Aspartate + L-Glutamine + H2O <=> AMP + Diphosphate + L-Asparagine + L-Glutamate (R00578, EC 6.3.5.4). Catalysed by asparagine synthase (glutamine-hydrolysing): asnB (C3Y97_05985), asnB (C3Y97_08720), asnB (C3Y97_11020).
